One subsystem of all_models_refined (auz107/DS_Lab), a genome-scale metabolic model of Synechocystis sp. PCC 6803: 28 reactions and 25 genes.

1. hexokinase (D-glucose_ATP), EC 2.7.1.1, 2.7.1.2
   ATP + D-Glucose → ADP + D-Glucose 6-phosphate + H+  (cytosol)
   Genes: sll0593

2. Glucose-6-phosphate isomerase, EC 5.3.1.9
   D-Glucose 6-phosphate ⇌ D-Fructose 6-phosphate  (cytosol)
   Genes: slr1349

3. Phosphofructokinase, EC 2.7.1.11
   ATP + D-Fructose 6-phosphate → ADP + H+ + D-Fructose 1,6-bisphosphate  (cytosol)
   Genes: (sll0745) or (sll1196)

4. fructose-bisphosphate aldolase, EC 4.1.2.13
   D-Fructose 1,6-bisphosphate ⇌ Glyceraldehyde 3-phosphate + Dihydroxyacetone phosphate  (cytosol)
   Genes: (slr0943) or (sll0018)

5. Sedoheptulose 1,7-bisphosphate D-glyceraldehyde-3-phosphate-lyase, EC 4.1.2, 4.1.2.13
   Sedoheptulose 1,7-bisphosphate ⇌ D-Erythrose 4-phosphate + Dihydroxyacetone phosphate  (cytosol)
   Genes: (slr0943) or (sll0018)

6. triose-phosphate isomerase, EC 5.3.1.1
   Dihydroxyacetone phosphate ⇌ Glyceraldehyde 3-phosphate  (cytosol)
   Genes: slr0783

7. glyceraldehyde-3-phosphate dehydrogenase
   Nicotinamide adenine dinucleotide + Phosphate + Glyceraldehyde 3-phosphate → H+ + Nicotinamide adenine dinucleotide - reduced + 3-Phospho-D-glyceroyl phosphate  (cytosol)
   Genes: slr0884

8. Diphosphoglyceromutase, EC 5.4.2.4
   3-Phospho-D-glyceroyl phosphate ⇌ H+ + 2,3-Disphospho-D-glycerate  (cytosol)
   Genes: slr1945

9. phosphoglycerate kinase, EC 2.7.2.3
   ATP + 3-Phospho-D-glycerate ⇌ ADP + 3-Phospho-D-glyceroyl phosphate  (cytosol)
   Genes: slr0394

10. fructose-bisphosphatase, EC 3.1.3.11
   H2O + D-Fructose 1,6-bisphosphate → Phosphate + D-Fructose 6-phosphate  (cytosol)
   Genes: slr0952 or slr2094

11. Glucose-6-phosphate isomerase (2)
   D-Glucose 6-phosphate ⇌ D-Fructose 6-phosphate  (cytosol)
   Genes: slr1349

12. phosphoglucomutase, EC 5.4.2.2, 5.4.2.5, 5.4.2.8
   D-Glucose 1-phosphate ⇌ D-Glucose 6-phosphate  (cytosol)
   Genes: sll0726 or sll1758

13. Glucokinase
   ATP + D-Glucose → ADP + H+ + D-Glucose 6-phosphate  (cytosol)
   Genes: sll0593

14. alcohol dehydrogenase (ethanol, NADP), EC 1.1.1.1, 1.1.1.184, 1.1.1.2
   Nicotinamide adenine dinucleotide phosphate + Ethanol ⇌ H+ + Nicotinamide adenine dinucleotide phosphate - reduced + Acetaldehyde  (cytosol)
   Genes: slr0942

15. aldehyde dehydrogenase (acetaldehyde, NAD)
   Nicotinamide adenine dinucleotide + H2O + Acetaldehyde ⇌ 2 H+ + Nicotinamide adenine dinucleotide - reduced + Acetate  (cytosol)
   Genes: slr0091

16. acetyl-CoA synthetase, EC 6.2.1.1
   ATP + Coenzyme A + Acetate → Diphosphate + Acetyl-CoA + AMP  (cytosol)
   Genes: sll0542

17. pyruvate dehydrogenase (dihydrolipoamide) reversible, EC 2.3.1.12, 2.3.1.168
   Coenzyme A + S-Acetyldihydrolipoamide ⇌ Acetyl-CoA + Dihydrolipoamide  (cytosol)
   Genes: sll1841

18. Pyruvate dehydrogenase (dihydrolipoamide dehydrogenase) reversible, EC 1.8.1, 1.8.1.4
   Nicotinamide adenine dinucleotide + Dihydrolipoamide ⇌ H+ + Nicotinamide adenine dinucleotide - reduced + Lipoamide  (cytosol)
   Genes: slr1096

19. pyruvate dehydrogenase (lipoamide), EC 1.2.4.1
   H+ + Pyruvate + Lipoamide → CO2 + S-Acetyldihydrolipoamide  (cytosol)
   Genes: sll1721

20. enolase, EC 4.2.1.11
   D-Glycerate 2-phosphate ⇌ H2O + Phosphoenolpyruvate  (cytosol)
   Genes: slr0752

21. pyruvate kinase, EC 2.7.1.40
   ADP + H+ + Phosphoenolpyruvate → ATP + Pyruvate  (cytosol)
   Genes: sll0587 or sll1275

22. pyruvate kinase(2), EC 2.7.1.40
   H+ + Phosphoenolpyruvate + UDP → Pyruvate + UTP  (cytosol)
   Genes: sll0587 or sll1275

23. pyruvate kinase(3), EC 2.7.1.40
   H+ + GDP + Phosphoenolpyruvate → GTP + Pyruvate  (cytosol)
   Genes: sll0587 or sll1275

24. pyruvate kinase(4), EC 2.7.1.40
   H+ + CDP + Phosphoenolpyruvate → Pyruvate + CTP  (cytosol)
   Genes: sll0587 or sll1275

25. pyruvate kinase(5), EC 2.7.1.40
   H+ + Phosphoenolpyruvate + IDP → Pyruvate + ITP  (cytosol)
   Genes: sll0587 or sll1275

26. Phosphofructokinase (2), EC 2.7.1.11, 2.7.1.144, 2.7.1.56
   ATP + D-Tagatose 6-phosphate → ADP + H+ + D-Tagatose 1,6-biphosphate  (cytosol)
   Genes: sll1196

27. phosphoglycerate mutase, EC 5.4.2.1, 5.4.2.11, 5.4.2.12
   D-Glycerate 2-phosphate ⇌ 3-Phospho-D-glycerate  (cytosol)
   Genes: (slr1124) or (slr1945) or (slr0395)

28. phosphofructokinase (s7p), EC 2.7.1, 2.7.1.11
   ATP + Sedoheptulose 7-phosphate → ADP + H+ + Sedoheptulose 1,7-bisphosphate  (cytosol)
   Genes: sll1196

Genes: sll0593, sll0542, slr0942, slr0091, slr1945, slr0752, slr0943, sll0018, slr0952, slr2094, slr0884, sll1721, sll1841, slr1096, sll0745, sll1196, slr1349, slr0394, slr1124, slr0395, sll0726, sll1758, sll0587, sll1275, slr0783

Subsystem: Glycolysis/Gluconeogenesis